Model Exported from COBRA Toolbox (Ampholyt/ppa-yli-comparison): Butanoate metabolism
Organism: Yarrowia lipolytica CLIB122
3 reactions and 3 genes.

- 2-oxoglutarate + gamma-aminobutyrate => L-glutamate + succinic semialdehyde in the cytoplasm. 4-aminobutyrate transaminase, encoded by YALI0E18238g.
- H2O + NADP(+) + succinic semialdehyde => 2 H+_p+1 + NADPH + succinate in the cytoplasm. succinate-semialdehyde dehydrogenase (NADP), encoded by YALI0F26191g.
- H+_p+1 + L-glutamate => CO2 + gamma-aminobutyrate in the cytoplasm. glutamate decarboxylase, encoded by YALI0F08415g.